Glycine, serine and threonine metabolism in Streptococcus suis (strain GZ1)
Subsystem of Path2Models BMID000000142704, a genome-scale metabolic model of Streptococcus suis (strain GZ1). It holds 20 reactions and 20 genes.
The model assigns no subsystems; reactions are grouped by the KEGG pathway of their KEGG reaction, so a group may be only a fragment of its pathway. Arrows are two-way because the pipeline did not curate directions.

1. ATP:L-aspartate 4-phosphotransferase, EC 2.7.2.4
   ATP + L-aspartate(1-) ⇌ 4-phosphonato-L-aspartic acid(2-) + ADP  (intracellular)
   Genes: SSGZ1_1631

2. L-Aspartate-4-semialdehyde:NADP+ oxidoreductase (phosphorylating), EC 1.2.1.11
   H(+) + 4-phosphonato-L-aspartic acid(2-) + NADPH ⇌ L-aspartate 4-semialdehyde + NADP(+) + phosphate  (intracellular)
   Genes: SSGZ1_0707

3. L-Homoserine:NAD+ oxidoreductase, EC 1.1.1.3
   H(+) + NADH(2-) + L-aspartate 4-semialdehyde ⇌ L-homoserine zwitterion + NAD(+)  (intracellular)
   Genes: SSGZ1_0785

4. ATP:L-homoserine O-phosphotransferase, EC 2.7.1.39
   H(+) + O-phosphonato-L-homoserine(2-) + ADP ⇌ ATP + L-homoserine zwitterion  (intracellular)
   Genes: SSGZ1_0786

5. L-homoserine:NADP+ oxidoreductase, EC 1.1.1.3
   H(+) + L-aspartate 4-semialdehyde + NADPH ⇌ L-homoserine zwitterion + NADP(+)  (intracellular)
   Genes: SSGZ1_0785

6. 3-Phospho-D-glycerate:NAD+ 2-oxidoreductase, EC 1.1.1.95
   H(+) + NADH(2-) + 3-phospho-hydroxypyruvate ⇌ 3-phospho-D-glycerate + NAD(+)  (intracellular)
   Genes: SSGZ1_0657

7. 2-Phospho-D-glycerate 2,3-phosphomutase, EC 5.4.2.1, 5.4.2.4
   3-phospho-D-glycerate ⇌ 2-phospho-D-glycerate  (intracellular)
   Genes: SSGZ1_0273 or SSGZ1_0510 or SSGZ1_1471

8. ATP:(R)-glycerate 3-phosphotransferase, EC 2.7.1.31
   H(+) + 3-phospho-D-glycerate + ADP ⇌ D-glycerate + ATP  (intracellular)
   Genes: SSGZ1_1339

9. dihydrolipoylprotein:NAD+ oxidoreductase, EC 1.8.1.4
   H(+) + NADH(2-) + lipoylprotein ⇌ dihydrolipoylprotein + NAD(+)  (intracellular)
   Genes: SSGZ1_1655

10. S-aminomethyldihydrolipoylprotein:(6S)-tetrahydrofolate aminomethyltransferase (ammonia-forming), EC 2.1.2.10
   NH4(+) + dihydrolipoylprotein + (6R)-5,10-methylenetetrahydrofolate ⇌ (6S)-5,6,7,8-tetrahydrofolate + S(8)-aminomethyldihydrolipoylprotein  (intracellular)
   Genes: SSGZ1_0831

11. 5,10-Methylenetetrahydrofolate:glycine hydroxymethyltransferase, EC 2.1.2.1
   (6R)-5,10-methylenetetrahydrofolate + H2O + glycine ⇌ L-serine + (6S)-5,6,7,8-tetrahydrofolate  (intracellular)
   Genes: SSGZ1_0831

12. O-phospho-L-serine phosphohydrolase, EC 3.1.3.2, 3.1.3.26, 3.1.3.3, 3.1.3.8
   H2O + O-phospho-L-serine ⇌ L-serine + phosphate  (intracellular)
   Genes: SSGZ1_1343

13. L-serine ammonia-lyase, EC 4.2.1.13, 4.3.1.15, 4.3.1.17, 4.3.1.19
   NH4(+) + pyruvate ⇌ L-serine  (intracellular)
   Genes: SSGZ1_1966 or SSGZ1_1967 or SSGZ1_1699

14. L-Serine:glyoxylate aminotransferase, EC 2.6.1.45
   L-serine + glyoxylate ⇌ glycine + 3-hydroxypyruvate  (intracellular)
   Genes: SSGZ1_0831

15. L-Allothreonine acetaldehyde-lyase, EC 4.1.2.48, 4.1.2.49, 4.1.2.5
   glycine + acetaldehyde ⇌ L-allothreonine zwitterion  (intracellular)
   Genes: SSGZ1_0759

16. L-threonine acetaldehyde-lyase (glycine-forming), EC 4.1.2.48, 4.1.2.5
   glycine + acetaldehyde ⇌ L-threonine zwitterion  (intracellular)
   Genes: SSGZ1_0759

17. L-threonine ammonia-lyase (2-oxobutanoate-forming), EC 4.3.1.19
   NH4(+) + 2-oxobutanoate ⇌ L-threonine zwitterion  (intracellular)
   Genes: SSGZ1_1699

18. O-phospho-L-homoserine phosphate-lyase (adding water;L-threonine-forming), EC 4.2.3.1, 4.2.99.2
   O-phosphonato-L-homoserine(2-) + H2O ⇌ L-threonine zwitterion + phosphate  (intracellular)
   Genes: SSGZ1_0258

19. 3-Phosphoserine:2-oxoglutarate aminotransferase, EC 2.6.1.52
   2-oxoglutarate + O-phospho-L-serine ⇌ 3-phospho-hydroxypyruvate + L-glutamate  (intracellular)
   Genes: SSGZ1_0655

20. Trimethylaminoacetate:L-homosysteine S-methyltransferase, EC 2.1.1.5
   homocysteine zwitterion + betaine ⇌ N,N-dimethylglycine zwitterion + L-methionine zwitterion  (intracellular)
   Genes: SSGZ1_1599 or SSGZ1_1837